Vitamin B12 metabolism in Fusobacterium nucleatum subsp. animalis 3_1_33
Subsystem of AGORA 1.03 Fusobacterium nucleatum subsp. animalis 3_1_33, a genome-scale metabolic model of Fusobacterium nucleatum subsp. animalis 3_1_33. It holds 32 reactions and 23 genes.

1. Cobinamide adenyltransferase (CBIAT), EC 2.5.1.17
   ATP + Cobinamide + H+ <=> Adenosyl cobinamide + triphosphate(5-)  (cytosol)
   Genes: 469603.3.peg.1183 or 469603.3.peg.1875 or 469603.3.peg.296

2. Adenosyl cobinamide kinase (ADOCBIK), EC 2.7.1.156
   Adenosyl cobinamide + ATP => Adenosyl cobinamide phosphate + ADP + H+  (cytosol)
   Genes: 469603.3.peg.935

3. Adenosyl cobinamide phosphate guanyltransferase (ACBIPGT), EC 2.7.7.62
   Adenosyl cobinamide phosphate + GTP + H+ => Adenosine-GDP-cobinamide + Diphosphate  (cytosol)
   Genes: 469603.3.peg.935

4. Adenosylcobalamin 5-phosphate synthase (ADOCBLS), EC 2.7.8.26
   Adenosine-GDP-cobinamide + N1-(alpha-D-ribosyl)-5,6-dimethylbenzimidazole => Adenosylcobalamin + GMP + H+  (cytosol)
   Genes: 469603.3.peg.936

5. cob(I)alamin adenosyltransferase (CBLAT), EC 2.5.1.17
   ATP + Cob(I)alamin + H+ <=> Adenosylcobalamin + triphosphate(5-)  (cytosol)
   Genes: 469603.3.peg.1183 or 469603.3.peg.1875 or 469603.3.peg.296

6. Adenosyl cobinamide kinase (GTP) (ADOCBIK2)
   Adenosyl cobinamide + GTP => Adenosyl cobinamide phosphate + GDP + H+  (cytosol)
   Genes: 469603.3.peg.935

7. precorrin-3B C17-methyltransferase (PC17M), EC 2.1.1.131
   S-Adenosyl-L-methionine + Precorrin 3B => S-Adenosyl-L-homocysteine + 3 H+ + Precorrin 4  (cytosol)
   Genes: 469603.3.peg.472

8. precorrin-4 C11-methyltransferase (PC11M), EC 2.1.1.133
   S-Adenosyl-L-methionine + Precorrin 4 => S-Adenosyl-L-homocysteine + H+ + Precorrin 5  (cytosol)
   Genes: 469603.3.peg.482

9. precorrin-6A reductase (PC6AR), EC 1.3.1.54
   H+ + NADPH + Precorrin 6A => NADP+ + Precorrin 6B  (cytosol)
   Genes: 469603.3.peg.471

10. precorrin-6Y C5,15-methyltransferase (decarboxylating) (PC6YM), EC 2.1.1.132
   2 S-Adenosyl-L-methionine + Precorrin 6B => 2 S-Adenosyl-L-homocysteine + CO2 + 2 H+ + Precorrin 8  (cytosol)
   Genes: 469603.3.peg.489 and 469603.3.peg.491

11. precorrin-8X methylmutase (PC8XM), EC 5.4.99.61
   H+ + Precorrin 8 => Hydrogenobyrinate  (cytosol)
   Genes: 469603.3.peg.496

12. Hydrogenobyrinate  <=> Hydrogenobyrinate a,c diamide (R05224)
   2 ATP + 2 L-glutamine + H2O + Hydrogenobyrinate => 2 ADP + 2 L-glutamate(1-) + H+ + Hydrogenobyrinate a,c diamide + Diphosphate  (cytosol)
   Genes: 469603.3.peg.497

13. alpha-ribazole 5-phosphate phosphatase (RZ5PP), EC 3.1.3.73
   N1-(5-Phospho-alpha-D-ribosyl)-5,6-dimethylbenzimidazole + H2O => phosphate + N1-(alpha-D-ribosyl)-5,6-dimethylbenzimidazole  (cytosol)
   Genes: 469603.3.peg.937

14. threonine-phosphate decarboxylase (THRPD)
   H+ + L-Threonine O-3-phosphate => D-1-Aminopropan-2-ol O-phosphate + CO2  (cytosol)
   Genes: 469603.3.peg.498

15. adenosylcobinamide-phosphate synthase (ADCPS2), EC 6.3.1.10
   adenosyl-cobyric acid + D-1-Aminopropan-2-ol O-phosphate + ATP => Adenosyl cobinamide phosphate + ADP + H+ + phosphate  (cytosol)
   Genes: 469603.3.peg.500

16. uroporphyrinogen methyltransferase (UPP3MT), EC 2.1.1.107
   2 S-Adenosyl-L-methionine + Uroporphyrinogen III => 2 S-Adenosyl-L-homocysteine + dihydrosirohydrochlorin + H+  (cytosol)
   Genes: 469603.3.peg.583 and 469603.3.peg.584

17. precorrin-2 C20-methyltransferase (PC20M), EC 2.1.1.130
   S-Adenosyl-L-methionine + dihydrosirohydrochlorin => S-Adenosyl-L-homocysteine + H+ + Precorrin 3 A  (cytosol)
   Genes: 469603.3.peg.484

18. sirohydrochlorin dehydrogenase (NAD) (SHCHD2), EC 1.3.1.76
   dihydrosirohydrochlorin + NAD+ => H+ + NADH + sirohydrochlorin  (cytosol)
   Genes: (469603.3.peg.583 and 469603.3.peg.584) or 469603.3.peg.829

19. sirohydrochlorin cobaltochelatase, irreversible (SHCHCC2)
   Co2+ + sirohydrochlorin => cobalt-precorrin 2 + H+  (cytosol)
   Genes: 469603.3.peg.256

20. precorrin-2 C20-methyltransferase (CPC2MT), EC 2.1.1.151
   S-Adenosyl-L-methionine + cobalt-precorrin 2 => S-Adenosyl-L-homocysteine + cobalt-precorrin 3 + H+  (cytosol)
   Genes: 469603.3.peg.484

21. precorrin-3B C17-methyltransferase (CPC3MT), EC 2.1.1.131
   S-Adenosyl-L-methionine + cobalt-precorrin 3 => S-Adenosyl-L-homocysteine + cobalt-precorrin 4  (cytosol)
   Genes: 469603.3.peg.472

22. precorrin-4 C11-methyltransferase (CPC4MT), EC 2.1.1.133
   S-Adenosyl-L-methionine + cobalt-precorrin 4 => S-Adenosyl-L-homocysteine + cobalt-precorrin 5 + H+  (cytosol)
   Genes: 469603.3.peg.482

23. precorrin-5 C1-methyltransferase (CPC5MT), EC 2.1.1.-
   S-Adenosyl-L-methionine + cobalt-precorrin 5 + H2O => acetaldehyde + S-Adenosyl-L-homocysteine + cobalt-precorrin 6 + H+  (cytosol)
   Genes: 469603.3.peg.492

24. precorrin-6A reductase (CPC6R), EC 1.3.1.54
   cobalt-precorrin 6 + H+ + NADPH => cobalt-dihydro-precorrin 6 + NADP+  (cytosol)
   Genes: 469603.3.peg.471

25. precorrin-6Y C5,15-methyltransferase (decarboxylating) (CPC6MT), EC 2.1.1.132
   2 S-Adenosyl-L-methionine + cobalt-dihydro-precorrin 6 => 2 S-Adenosyl-L-homocysteine + CO2 + cobalt-precorrin 8 + H+  (cytosol)
   Genes: 469603.3.peg.491

26. precorrin-8X methylmutase (CPC8MM), EC 5.4.99.60
   cobalt-precorrin 8 <=> Cobyrinate  (cytosol)
   Genes: 469603.3.peg.496

27. Cob(II)yrinate a,c-diamide synthase (glutamine-hydrolysing) (CYRDAS)
   2 ATP + Cobyrinate + 2 L-glutamine + H2O => 2 ADP + Cob(II)yrinate a,c diamide + 2 L-glutamate(1-) + H+ + Diphosphate  (cytosol)
   Genes: 469603.3.peg.497

28. cob(II)yrinic acid a,c-diamide reductase (CYRDAR)
   2 Cob(II)yrinate a,c diamide + NADH => 2 Cob(I)yrinate a,c diamide + H+ + NAD+  (cytosol)
   Genes: 469603.3.peg.497

29. cob(I)yrinic acid a,c-diamide adenosyltransferase (CYRDAAT), EC 2.5.1.17
   ATP + Cob(I)yrinate a,c diamide + H+ => Adenosyl cobyrinate diamide + triphosphate(5-)  (cytosol)
   Genes: 469603.3.peg.1183 or 469603.3.peg.1875 or 469603.3.peg.296

30. adenosylcobyric acid synthase (glutamine-hydrolysing) (ADCYRS), EC 6.3.5.10
   Adenosyl cobyrinate diamide + 4 ATP + 4 L-glutamine + 4 H2O => adenosyl-cobyric acid + 4 ADP + 4 L-glutamate(1-) + 4 H+ + 4 phosphate  (cytosol)
   Genes: 469603.3.peg.1518 or 469603.3.peg.502

31. adenosylcobinamide-phosphate synthase (ADCPS1), EC 6.3.1.10
   adenosyl-cobyric acid + 1-Aminopropan-2-ol + ATP => Adenosyl cobinamide + ADP + H+ + phosphate  (cytosol)
   Genes: 469603.3.peg.500

32. sirohydrochlorin ferrochelatase (SHCHF), EC 4.99.1.4
   Fe2+ + sirohydrochlorin => 3 H+ + Siroheme  (cytosol)
   Genes: 469603.3.peg.829